One subsystem of EMBL GEMs Acetanaerobacterium elongatum CGMCC 1 5012, a genome-scale metabolic model of Acetanaerobacterium elongatum CGMCC 1 5012: 16 reactions and 22 genes.
The model file names no subsystems; reactions are grouped by the subsystem or pathway that their identifiers have in BiGG, VMH, KEGG or MetaCyc, so a group may be only a fragment of its pathway.

1. Enolase, EC 4.2.1.11
   D-Glycerate 2-phosphate ⇌ H2O + Phosphoenolpyruvate  (cytosol)
   Genes: WP_092641309.1

2. Pyruvate kinase, EC 2.7.1.40
   ADP + H+ + Phosphoenolpyruvate → ATP + Pyruvate  (cytosol)
   Genes: WP_092639562.1

3. Hexokinase (D-glucose:ATP), EC 2.7.1.2
   ATP + D-Glucose → ADP + D-Glucose 6-phosphate + H+  (cytosol)
   Genes: WP_092640239.1 or WP_092642267.1

4. Glucose-6-phosphate isomerase, EC 5.3.1.9
   D-Glucose 6-phosphate ⇌ D-Fructose 6-phosphate  (cytosol)
   Genes: WP_092638564.1

5. Phosphofructokinase, EC 2.7.1.11
   ATP + D-Fructose 6-phosphate → ADP + D-Fructose 1,6-bisphosphate + H+  (cytosol)
   Genes: WP_092640151.1 or WP_092640231.1

6. Fructose-bisphosphate aldolase, EC 4.1.2.13
   D-Fructose 1,6-bisphosphate ⇌ Dihydroxyacetone phosphate + Glyceraldehyde 3-phosphate  (cytosol)
   Genes: WP_092637753.1 or WP_092638662.1

7. Triose-phosphate isomerase, EC 5.3.1.1
   Dihydroxyacetone phosphate ⇌ Glyceraldehyde 3-phosphate  (cytosol)
   Genes: WP_092642436.1

8. Glyceraldehyde-3-phosphate dehydrogenase, EC 1.2.1.59
   Glyceraldehyde 3-phosphate + NAD+ + Phosphate ⇌ 3-Phospho-D-glyceroyl phosphate + H+ + NADH  (cytosol)
   Genes: WP_092640933.1

9. Phosphoglycerate kinase, EC 2.7.2.3
   3-Phospho-D-glycerate + ATP ⇌ 3-Phospho-D-glyceroyl phosphate + ADP  (cytosol)
   Genes: WP_092642446.1

10. PEPCK re, EC 4.1.1.32
   GTP + Oxaloacetate → CO2 + GDP + Phosphoenolpyruvate  (cytosol)
   Genes: WP_092637889.1

11. Phosphoglycerate mutase, EC 5.4.2.12
   D-Glycerate 2-phosphate ⇌ 3-Phospho-D-glycerate  (cytosol)
   Genes: WP_092638238.1 or WP_092639938.1 or WP_092642433.1

12. 1,4-alpha-glucan branching enzyme (glycogen -> bglycogen), EC 2.4.1.18
   Glycogen → Branching glycogen  (cytosol)
   Genes: WP_092639843.1

13. Glycogen phosphorylase, EC 2.4.1.1
   Branching glycogen + Phosphate → D-Glucose 1-phosphate  (cytosol)
   Genes: WP_092641173.1

14. Glucose-1-phosphate adenylyltransferase, EC 2.7.7.27
   ATP + D-Glucose 1-phosphate + H+ → ADPglucose + Diphosphate  (cytosol)
   Genes: WP_092639839.1 or WP_092639841.1

15. Glycogen synthase (ADPGlc), EC 2.4.1.21
   ADPglucose → ADP + Glycogen + H+  (cytosol)
   Genes: WP_092638356.1 or WP_092639887.1

16. Glycogen phosphorylase
   Glycogen + Phosphate → D-Glucose 1-phosphate  (cytosol)
   Genes: WP_092639843.1 or WP_092641173.1

Genes: WP_092641309.1, WP_092637753.1, WP_092638662.1, WP_092640933.1, WP_092639843.1, WP_092641173.1, WP_092638356.1, WP_092639887.1, WP_092639839.1, WP_092639841.1, WP_092640239.1, WP_092642267.1, WP_092637889.1, WP_092640151.1, WP_092640231.1, WP_092638564.1, WP_092642446.1, WP_092638238.1, WP_092639938.1, WP_092642433.1, WP_092639562.1, WP_092642436.1

Subsystem: Glycolysis / Gluconeogenesis